# Cardiolipin Biosynthesis CL(10:0/15:0/21:0/21:0) (SMP0177928)

Organism: Homo sapiens
Category: Metabolic

## Summary
Cardiolipin (CL) is an important component of the inner mitochondrial membrane where it constitutes about 20% of the total lipid composition. It is essential for the optimal function of numerous enzymes that are involved in mitochondrial energy metabolism (Wikipedia). Cardiolipin biosynthesis occurs mainly in the mitochondria, but there also exists an alternative synthesis route for CDP-diacylglycerol that takes place in the endoplasmic reticulum. This second route may supplement this pathway. All membrane-localized enzymes are coloured dark green in the image. First, dihydroxyacetone phosphate (or glycerone phosphate) from glycolysis is used by the cytosolic enzyme glycerol-3-phosphate dehydrogenase [NAD(+)] to synthesize sn-glycerol 3-phosphate. Second, the mitochondrial outer membrane enzyme glycerol-3-phosphate acyltransferase esterifies an acyl-group to the sn-1 position of sn-glycerol 3-phosphate to form 1-acyl-sn-glycerol 3-phosphate (lysophosphatidic acid or LPA). Third, the enzyme 1-acyl-sn-glycerol-3-phosphate acyltransferase converts LPA into phosphatidic acid (PA or 1,2-diacyl-sn-glycerol 3-phosphate) by esterifying an acyl-group to the sn-2 position of the glycerol backbone. PA is then transferred to the inner mitochondrial membrane to continue cardiolipin synthesis. Fourth, magnesium-dependent phosphatidate cytidylyltransferase catalyzes the conversion of PA into CDP-diacylglycerol. Fifth, CDP-diacylglycerol--glycerol-3-phosphate 3-phosphatidyltransferase synthesizes phosphatidylglycerophosphate (PGP). Sixth, phosphatidylglycerophosphatase and protein-tyrosine phosphatase dephosphorylates PGP to form phosphatidylglycerol (PG). Last, cardiolipin synthase catalyzes the synthesis of cardiolipin by transferring a phosphatidyl group from a second CDP-diacylglycerol to PG. It requires a divalent metal cation cofactor.

## References
PMID 16678169, PMID 21173190, PMID 22409430, PMID 16460752, PMID 24549054, PMID 7772607, PMID 14702039, PMID 17974005